Arginine and proline metabolism in Escherichia coli KTE84
Subsystem of AGORA2 Escherichia coli KTE84, a genome-scale metabolic model of Escherichia coli KTE84, version 2.01. It holds 45 reactions and 72 genes.

1. 1-Pyrroline-4-hydroxy-2-carboxylate aminohydrolase (decyclizing), EC 3.5.4.22
   1-Pyrroline-4-hydroxy-2-carboxylate + Water + proton ⇌ 2,5-Dioxopentanoate + Ammonium  (cytosol)
   Genes: A1W3_RS16750

2. 5-deoxyadenosine nuclosidase
   5-Deoxyadenosine + Water → 5-deoxyribose + Adenine  (cytosol)

3. Trans-aconitate methyltransferase, EC 2.1.1.144
   trans-Aconitate + S-Adenosyl-L-methionine → E-3-carboxy-2-pentenedioate 6-methyl ester + S-Adenosyl-L-homocysteine  (cytosol)
   Genes: A1W3_RS11780 or WP_001286540.1

4. S-Adenosyl-L-methionine:[myelin-basic-protein]-arginine N-omega methyltransferase
   S-Adenosyl-L-methionine + [Myeline basic protein] L-arginine ⇌ S-Adenosyl-L-homocysteine + proton + [Myeline basic protein] N(omega)-methyl-L-arginine  (cytosol)
   Genes: WP_000096034.1

5. acetylornithine transaminase, EC 2.6.1.11
   N(2)-acetyl-L-ornithine + 2-Oxoglutarate ⇌ 2-acetamido-5-oxopentanoate + L-glutamate  (cytosol)
   Genes: 1182690.3.122_7.peg

6. glutamate 5-kinase, EC 2.7.2.11
   ATP + L-glutamate → ADP + L-Glutamate 5-phosphate  (cytosol)
   Genes: 1182690.3.817.peg

7. Glutamate-5-semialdehyde dehydrogenase, reversible, EC 1.2.1.41
   L-Glutamate 5-phosphate + proton + Nicotinamide adenine dinucleotide phosphate - reduced ⇌ L-Glutamate 5-semialdehyde + Nicotinamide adenine dinucleotide phosphate + hydrogenphosphate  (cytosol)
   Genes: 1182690.3.818.peg

8. ornithine transacetylase, EC 2.3.1.35
   N(2)-acetyl-L-ornithine + L-glutamate ⇌ N-acetyl-L-glutamate(2-) + Ornithine  (cytosol)
   Genes: 1182690.3.121_17.peg

9. acetylglutamate kinase, EC 2.7.2.8
   N-acetyl-L-glutamate(2-) + ATP → N-acetyl-L-gamma-glutamyl phosphate(3-) + ADP  (cytosol)
   Genes: (A1W3_RS20765 or WP_001374889.1) or (A1W3_RS20765 or WP_001374889.1)

10. L-Arginine:glycine amidinotransferase
   4-Aminobutanoate + L-arginine ⇌ 4-Guanidinobutanoate + Ornithine  (cytosol)
   Genes: A1W3_RS14770 or A1W3_RS20825 or A1W3_RS18575 or A1W3_RS07155

11. 4-Guanidinobutanoate amidinohydrolase
   4-Guanidinobutanoate + Water ⇌ 4-Aminobutanoate + Urea  (cytosol)
   Genes: WP_001298549.1 or A1W3_RS17020

12. Adenosylmethionine Decarboxylase, EC 4.1.1.50
   S-Adenosyl-L-methionine + proton → S-Adenosylmethioninamine + Carbon dioxide  (cytosol)
   Genes: A1W3_RS17985

13. allophanate hydrolase, EC 3.5.1.54
   Allophanate + Water + 3 proton → 2 Carbon dioxide + 2 Ammonium  (cytosol)
   Genes: A1W3_RS15525 and A1W3_RS15530

14. amidase, EC 3.5.1.4
   4-Guanidinobutanamide + Water → 4-Guanidinobutanoate + Ammonium  (cytosol)
   Genes: A1W3_RS17515

15. amidase, EC 3.5.1.4
   Water + 2-Phenylacetamide → Ammonium + phenylacetate  (cytosol)
   Genes: A1W3_RS17515

16. amidase, EC 3.5.1.4
   Acetamide + Water → Acetate + Ammonium  (cytosol)
   Genes: A1W3_RS17515

17. amidase, EC 3.5.1.4
   Acrylamide + Water → acrylate + Ammonium  (cytosol)
   Genes: A1W3_RS17515

18. Arginine deiminase, EC 3.5.3.6
   L-arginine + Water → L-citrulline + Ammonium  (cytosol)
   Genes: (A1W3_RS19145 or WP_001314369.1) or (A1W3_RS19145 or WP_001314369.1)

19. arginine decarboxylase, EC 4.1.1.19
   L-arginine + proton → agmatinium(2+) + Carbon dioxide  (cytosol)
   Genes: A1W3_RS19820 or A1W3_RS05005 or (WP_000978671.1 or WP_001295380.1)

20. agmatinase, EC 3.5.3.11
   agmatinium(2+) + Water → Putrescine + Urea  (cytosol)
   Genes: WP_000105562.1 or A1W3_RS05015

21. Spermidine:putrescine 4-aminobutyltransferase
   Putrescine + Spermidine ⇌ trimethylenediaminium + Homospermidine  (cytosol)
   Genes: WP_000197205.1 or A1W3_RS20890

22. Putrescine:putrescine 4-aminobutyltransferase (ammonia-forming)
   2 Putrescine ⇌ Homospermidine + Ammonium  (cytosol)
   Genes: A1W3_RS20890 or WP_000197205.1

23. Putrescine Transaminase, EC 2.6.1.29
   2-Oxoglutarate + Putrescine → 4-Aminobutanal + L-glutamate  (cytosol)
   Genes: A1W3_RS04230 or WP_032155547.1

24. Arginine racemase
   L-arginine ⇌ D-arginine  (cytosol)
   Genes: A1W3_RS07635 or A1W3_RS00075

25. Arginine succinyltransferase, EC 2.3.1.109
   L-arginine + Succinyl-CoA → Coenzyme A + proton + N2-Succinyl-L-arginine  (cytosol)
   Genes: A1W3_RS10865 or WP_000989436.1

26. Succinylarginine dihydrolase, EC 2.6.1.69
   2 Water + 2 proton + N2-Succinyl-L-arginine → Carbon dioxide + 2 Ammonium + N2-Succinyl-L-ornithine  (cytosol)
   Genes: (A1W3_RS10875 or WP_001592081.1) or (A1W3_RS19145 or WP_001314369.1)

27. Succinylornithine transaminase, EC 2.6.1.81
   2-Oxoglutarate + N2-Succinyl-L-ornithine → L-glutamate + N2-Succinyl-L-glutamate 5-semialdehyde  (cytosol)
   Genes: A1W3_RS10860

28. Succinylglutamic semialdehyde dehydrogenase, EC 1.2.1.71
   Water + Nicotinamide adenine dinucleotide + N2-Succinyl-L-glutamate 5-semialdehyde → 2 proton + Nicotinamide adenine dinucleotide - reduced + N2-Succinyl-L-glutamate  (cytosol)
   Genes: A1W3_RS10870

29. Succinylglutamate desuccinylase, EC 3.5.1.96
   Water + N2-Succinyl-L-glutamate → L-glutamate + Succinate  (cytosol)
   Genes: (WP_001357816.1 or A1W3_RS10880) or (WP_001357816.1 or A1W3_RS10880)

30. Carbamate kinase, EC 2.7.2.2
   ATP + Carbon dioxide + Ammonium ⇌ ADP + Carbamoyl phosphate + 2 proton  (cytosol)
   Genes: WP_001591646.1 or WP_000240546.1 or A1W3_RS16230 or WP_001591598.1 or WP_000428628.1 or A1W3_RS17075 or A1W3_RS00205 or WP_000037984.1 or A1W3_RS19150

31. N-acetylornithine carbamoyltransferase, EC 2.1.3.9
   N(2)-acetyl-L-ornithine + Carbamoyl phosphate → N-Acetyl-L-citrulline + hydrogenphosphate  (cytosol)
   Genes: WP_001088082.1 or WP_001592463.1 or A1W3_RS05025 or WP_000098601.1 or A1W3_RS07150 or A1W3_RS00230

32. Creatinine iminohydrolase
   creatinine + Water + proton ⇌ N-Methylhydantoin + Ammonium  (cytosol)
   Genes: WP_001176294.1 or A1W3_RS12545

33. L-Erythro-4-Hydroxyglutamate:2-Oxoglutarate Aminotransferase, EC 2.6.1.1
   2-Oxoglutarate + erythro-4-hydroxy-L-glutamate(1-) → 4-hydroxy-2-oxoglutarate(2-) + L-glutamate  (cytosol)
   Genes: A1W3_RS14060 or WP_000462681.1

34. 2-dehydro-3-deoxy-phosphogluconate aldolase, EC 4.1.2.14
   4-hydroxy-2-oxoglutarate(2-) ⇌ glyoxylate + Pyruvate  (cytosol)
   Genes: (A1W3_RS10390 and A1W3_RS10390) or A1W3_RS10390

35. gamma-glutamyl-gamma aminobutyric acid dehydrogenase, EC 1.2.1.-
   gamma-glutamyl-gamma-butyraldehyde + Water + Nicotinamide adenine dinucleotide phosphate ⇌ gamma-glutamyl-gamma aminobutyric acid + 2 proton + Nicotinamide adenine dinucleotide phosphate - reduced  (cytosol)
   Genes: WP_000799949.1 or WP_001289157.1 or A1W3_RS02535

36. Gamma-glutamyl-gamma aminobutyric acid dehydrogenase, NAD, EC 1.2.1.-
   gamma-glutamyl-gamma-butyraldehyde + Water + Nicotinamide adenine dinucleotide ⇌ gamma-glutamyl-gamma aminobutyric acid + 2 proton + Nicotinamide adenine dinucleotide - reduced  (cytosol)
   Genes: A1W3_RS02535 or WP_001289157.1 or WP_000799949.1

37. methylthioadenosine nucleosidase, EC 3.2.2.16
   5-Methylthioadenosine + Water → 5-Methylthio-D-ribose + Adenine  (cytosol)
   Genes: A1W3_RS17805 and A1W3_RS17805

38. L-ProlineNADP+ 5-oxidoreductase, EC 1.5.1.2
   Nicotinamide adenine dinucleotide phosphate + L-proline ⇌ 1-Pyrroline-5-carboxylate + 2 proton + Nicotinamide adenine dinucleotide phosphate - reduced  (cytosol)
   Genes: WP_001298540.1 or A1W3_RS16890

39. L-ProlineNAD+ 5-Oxidoreductase, EC 1.5.1.2, 1.5.99.8
   Nicotinamide adenine dinucleotide + L-proline → 1-Pyrroline-5-carboxylate + 2 proton + Nicotinamide adenine dinucleotide - reduced  (cytosol)
   Genes: A1W3_RS16890 or WP_001298540.1

40. Proline Dehydrogenase, EC 1.5.-.-, 1.5.99.8
   Flavin adenine dinucleotide oxidized + L-proline → 1-Pyrroline-5-carboxylate + Flavin adenine dinucleotide reduced + proton  (cytosol)
   Genes: A1W3_RS13665

41. Proline dehydrogenase (trans-4-Hydroxy-L-proline), EC 1.5.99.8
   trans-4-hydroxy-L-proline + Flavin adenine dinucleotide oxidized ⇌ L-1-Pyrroline-3-hydroxy-5-carboxylate + Flavin adenine dinucleotide reduced + proton  (cytosol)
   Genes: A1W3_RS13665

42. Glutathionylspermidine amidase, EC 3.5.1.78
   Glutathionylspermidine + Water → Reduced glutathione + Spermidine  (cytosol)
   Genes: A1W3_RS04685

43. Glutathionylspermidine synthetase, EC 6.3.1.8
   ATP + Reduced glutathione + Spermidine → ADP + Glutathionylspermidine + proton + hydrogenphosphate  (cytosol)
   Genes: A1W3_RS04685

44. Spermidine acetyltransferase, EC 2.3.1.57
   Acetyl-CoA + Spermidine → N(1)-acetylspermidinium(2+) + Coenzyme A + proton  (cytosol)
   Genes: A1W3_RS11640 or WP_001138584.1

45. Spermidine acetyltransferase (N8), EC 2.3.1.57, 2.6.1.29
   Acetyl-CoA + Spermidine → Coenzyme A + proton + N(8)-acetylspermidinium(2+)  (cytosol)
   Genes: A1W3_RS11640 or WP_001138584.1

Genes: A1W3_RS16750, WP_001298549.1, A1W3_RS17020, A1W3_RS20765, WP_001374889.1, WP_001088082.1, WP_001592463.1, A1W3_RS05025, WP_000098601.1, A1W3_RS07150, A1W3_RS00230, A1W3_RS11780, WP_001286540.1, 1182690.3.122_7.peg, A1W3_RS17985, WP_000105562.1, A1W3_RS05015, A1W3_RS15525, A1W3_RS15530, A1W3_RS17515, A1W3_RS14770, A1W3_RS20825, A1W3_RS18575, A1W3_RS07155, A1W3_RS19145, WP_001314369.1, A1W3_RS19820, A1W3_RS05005, WP_000978671.1, WP_001295380.1, A1W3_RS07635, A1W3_RS00075, A1W3_RS10865, WP_000989436.1, WP_001591646.1, WP_000240546.1, A1W3_RS16230, WP_001591598.1, WP_000428628.1, A1W3_RS17075, A1W3_RS00205, WP_000037984.1, A1W3_RS19150, WP_001176294.1, A1W3_RS12545, A1W3_RS10390, A1W3_RS14060, WP_000462681.1, 1182690.3.818.peg, WP_000799949.1, WP_001289157.1, A1W3_RS02535, 1182690.3.817.peg, A1W3_RS04685, WP_000096034.1, A1W3_RS17805, 1182690.3.121_17.peg, WP_001298540.1, A1W3_RS16890, A1W3_RS13665, WP_000197205.1, A1W3_RS20890, A1W3_RS04230, WP_032155547.1, A1W3_RS10875, WP_001592081.1, WP_001357816.1, A1W3_RS10880, A1W3_RS10870, A1W3_RS10860, A1W3_RS11640, WP_001138584.1